Klebsiella_oxytoca_Metacyc (JunGeng/Microbiota-D3): 2-aminoethylphosphonate degradation I
Organism: Klebsiella oxytoca
3 reactions and 6 genes.

- (2-aminoethyl)phosphonate + pyruvate <-> phosphonoacetaldehyde + L-alanine in the system. 2-aminoethylphosphonate aminotransferase (EC 2.6.1.37), encoded by WP_025107574.1.
- phosphonoacetaldehyde + H2O <-> acetaldehyde + H+ + phosphate in the system. phosphonoacetaldehyde hydrolase (EC 3.11.1.1), encoded by WP_004855618.1.
- acetaldehyde + coenzyme A + NAD+ <-> acetyl-CoA + NADH + H+ in the system. acetaldehyde dehydrogenase (acylating);acetaldehyde dehydrogenase (acetylating);acylating aldehyde dehydrogenase (EC 1.2.1.10), encoded by WP_004132197.1 or WP_025106624.1 or WP_025108198.1 or WP_047724627.1.

Genes: WP_004132197.1, WP_025106624.1, WP_025108198.1, WP_047724627.1, WP_025107574.1, WP_004855618.1